Biosynthesis of amino acids - Parasedimentitalea marina
KEGG pathway sedi01230
Organism: Parasedimentitalea marina (Prokaryotes > Bacteria > Alphaproteobacteria > Parasedimentitalea)
Genes are placed on KEGG's reference pathway by orthology. The organism may not use every step.
Class: Pathway map

This map presents a modular architecture of the biosynthesis pathways of twenty amino acids, which may be viewed as consisting of the core part and its extensions. The core part is the KEGG module for conversion of three-carbon compounds from glyceraldehyde-3P to pyruvate, together with the pathways around serine and glycine. This KEGG module is the most conserved one in the KEGG MODULE database and is found in almost all the completely sequenced genomes. The extensions are the pathways containing the reaction modules RM001, RM033, RM032, and RM002 for biosynthesis of branched-chain amino acids (left) and basic amino acids (bottom), and the pathways for biosynthesis of histidine and aromatic amino acids (top right). It is interesting to note that the so-called essential amino acids that cannot be synthesized in human and other organisms generally appear in these extensions. Furthermore, the bottom extension of basic amino acids appears to be most divergent containing multiple pathways for lysine biosynthesis and multiple gene sets for arginine biosynthesis.

Valine/isoleucine biosynthesis, pyruvate => valine / 2-oxobutanoate => isoleucine (module M00019, complete in this genome)
1) Pyruvate => (S)-2-Acetolactate. (S)-2-Acetolactate + CO2 <=> 2 Pyruvate (R00226, EC 2.2.1.6). Catalysed by acetolactate synthase I/II/III large subunit: EBB79_07270, EBB79_07590, EBB79_07955, EBB79_11330, EBB79_14350, EBB79_21405, EBB79_23085, EBB79_23435; acetolactate synthase I/III small subunit: ilvN (EBB79_07950).
2) (S)-2-Acetolactate <=> 3-Hydroxy-3-methyl-2-oxobutanoic acid (R05071, EC 1.1.1.86). Catalysed by ketol-acid reductoisomerase: ilvC (EBB79_04605).
3) 3-Hydroxy-3-methyl-2-oxobutanoic acid => (R)-2,3-Dihydroxy-3-methylbutanoate. (R)-2,3-Dihydroxy-3-methylbutanoate + NADP+ <=> 3-Hydroxy-3-methyl-2-oxobutanoic acid + NADPH + H+ (R04440, EC 1.1.1.86). Catalysed by ketol-acid reductoisomerase: ilvC.
- Alternative to steps 2-3: (S)-2-Acetolactate => (R)-2,3-Dihydroxy-3-methylbutanoate. (R)-2,3-Dihydroxy-3-methylbutanoate + NADP+ <=> (S)-2-Acetolactate + NADPH + H+ (R04439, EC 1.1.1.86). Catalysed by ketol-acid reductoisomerase: ilvC.
4) (R)-2,3-Dihydroxy-3-methylbutanoate => 3-Methyl-2-oxobutanoic acid. (R)-2,3-Dihydroxy-3-methylbutanoate <=> 3-Methyl-2-oxobutanoic acid + H2O (R04441, EC 4.2.1.9). Catalysed by dihydroxy-acid dehydratase: EBB79_18840.
5) 3-Methyl-2-oxobutanoic acid <=> L-Valine. L-Valine + 2-Oxoglutarate <=> 3-Methyl-2-oxobutanoic acid + L-Glutamate (R01214, EC 2.6.1.42). Catalysed by branched-chain amino acid aminotransferase: EBB79_02410, EBB79_20090, EBB79_20605.
6) New starting compound: 2-Oxobutanoate => (S)-2-Aceto-2-hydroxybutanoate. Pyruvate + 2-Oxobutanoate <=> (S)-2-Aceto-2-hydroxybutanoate + CO2 (R08648, EC 2.2.1.6). Catalysed by acetolactate synthase I/II/III large subunit: EBB79_07270, EBB79_07590, EBB79_07955, EBB79_11330, EBB79_14350, EBB79_21405, EBB79_23085, EBB79_23435; acetolactate synthase I/III small subunit: ilvN.
7) (S)-2-Aceto-2-hydroxybutanoate <=> (R)-3-Hydroxy-3-methyl-2-oxopentanoate (R05069, EC 1.1.1.86). Catalysed by ketol-acid reductoisomerase: ilvC.
8) (R)-3-Hydroxy-3-methyl-2-oxopentanoate => (R)-2,3-Dihydroxy-3-methylpentanoate. (R)-2,3-Dihydroxy-3-methylpentanoate + NADP+ <=> (R)-3-Hydroxy-3-methyl-2-oxopentanoate + NADPH + H+ (R05068, EC 1.1.1.86). Catalysed by ketol-acid reductoisomerase: ilvC.
9) (R)-2,3-Dihydroxy-3-methylpentanoate => (S)-3-Methyl-2-oxopentanoic acid. (R)-2,3-Dihydroxy-3-methylpentanoate <=> (S)-3-Methyl-2-oxopentanoic acid + H2O (R05070, EC 4.2.1.9). Catalysed by dihydroxy-acid dehydratase: EBB79_18840.
10) (S)-3-Methyl-2-oxopentanoic acid <=> L-Isoleucine. L-Isoleucine + 2-Oxoglutarate <=> (S)-3-Methyl-2-oxopentanoic acid + L-Glutamate (R02199, EC 2.6.1.42). Catalysed by branched-chain amino acid aminotransferase: EBB79_02410, EBB79_20090, EBB79_20605.

Lysine biosynthesis, succinyl-DAP pathway, aspartate => lysine (module M00016, complete in this genome)
1) L-Aspartate => 4-Phospho-L-aspartate. ATP + L-Aspartate <=> ADP + 4-Phospho-L-aspartate (R00480, EC 2.7.2.4). Catalysed by aspartate kinase: EBB79_14930.
2) 4-Phospho-L-aspartate => L-Aspartate 4-semialdehyde. L-Aspartate 4-semialdehyde + Orthophosphate + NADP+ <=> 4-Phospho-L-aspartate + NADPH + H+ (R02291, EC 1.2.1.11). Catalysed by aspartate-semialdehyde dehydrogenase: EBB79_00415.
3) L-Aspartate 4-semialdehyde => (2S,4S)-4-Hydroxy-2,3,4,5-tetrahydrodipicolinate. L-Aspartate 4-semialdehyde + Pyruvate <=> (2S,4S)-4-Hydroxy-2,3,4,5-tetrahydrodipicolinate + H2O (R10147, EC 4.3.3.7). Catalysed by 4-hydroxy-tetrahydrodipicolinate synthase: EBB79_18585, EBB79_21320.
4) (2S,4S)-4-Hydroxy-2,3,4,5-tetrahydrodipicolinate => 2,3,4,5-Tetrahydrodipicolinate. 2,3,4,5-Tetrahydrodipicolinate + NAD+ + H2O <=> (2S,4S)-4-Hydroxy-2,3,4,5-tetrahydrodipicolinate + NADH + H+ (R04198, EC 1.17.1.8). Catalysed by 4-hydroxy-tetrahydrodipicolinate reductase: EBB79_19295. Alternatively: 2,3,4,5-Tetrahydrodipicolinate + NADP+ + H2O <=> (2S,4S)-4-Hydroxy-2,3,4,5-tetrahydrodipicolinate + NADPH + H+ (R04199, EC 1.17.1.8). Catalysed by 4-hydroxy-tetrahydrodipicolinate reductase: EBB79_19295.
5) 2,3,4,5-Tetrahydrodipicolinate => N-Succinyl-2-L-amino-6-oxoheptanedioate. Succinyl-CoA + 2,3,4,5-Tetrahydrodipicolinate + H2O <=> CoA + N-Succinyl-2-L-amino-6-oxoheptanedioate (R04365, EC 2.3.1.117). Catalysed by 2,3,4,5-tetrahydropyridine-2,6-dicarboxylate N-succinyltransferase: dapD (EBB79_21430).
6) N-Succinyl-2-L-amino-6-oxoheptanedioate => N-Succinyl-LL-2,6-diaminoheptanedioate. N-Succinyl-LL-2,6-diaminoheptanedioate + 2-Oxoglutarate <=> N-Succinyl-2-L-amino-6-oxoheptanedioate + L-Glutamate (R04475, EC 2.6.1.17). Catalysed by acetylornithine/N-succinyldiaminopimelate aminotransferase: EBB79_15665.
7) N-Succinyl-LL-2,6-diaminoheptanedioate => LL-2,6-Diaminoheptanedioate. N-Succinyl-LL-2,6-diaminoheptanedioate + H2O <=> Succinate + LL-2,6-Diaminoheptanedioate (R02734, EC 3.5.1.18). Catalysed by succinyl-diaminopimelate desuccinylase: EBB79_21185.
8) LL-2,6-Diaminoheptanedioate <=> meso-2,6-Diaminoheptanedioate (R02735, EC 5.1.1.7). Catalysed by diaminopimelate epimerase: EBB79_19990.
9) meso-2,6-Diaminoheptanedioate => L-Lysine. meso-2,6-Diaminoheptanedioate <=> L-Lysine + CO2 (R00451, EC 4.1.1.20). Catalysed by diaminopimelate decarboxylase: lysA (EBB79_02135).

Histidine biosynthesis, PRPP => histidine (module M00026, complete in this genome)
1) 5-Phospho-alpha-D-ribose 1-diphosphate => 1-(5-Phospho-D-ribosyl)-ATP. 1-(5-Phospho-D-ribosyl)-ATP + Diphosphate <=> ATP + 5-Phospho-alpha-D-ribose 1-diphosphate (R01071, EC 2.4.2.17). Catalysed by ATP phosphoribosyltransferase: EBB79_17280; ATP phosphoribosyltransferase regulatory subunit: EBB79_17285.
2) 1-(5-Phospho-D-ribosyl)-ATP => Phosphoribosyl-AMP. 1-(5-Phospho-D-ribosyl)-ATP + H2O <=> Phosphoribosyl-AMP + Diphosphate (R04035, EC 3.6.1.31). Catalysed by phosphoribosyl-ATP pyrophosphohydrolase: EBB79_05970.
3) Phosphoribosyl-AMP => 5-(5-Phospho-D-ribosylaminoformimino)-1-(5-phosphoribosyl)-imidazole-4-carboxamide. Phosphoribosyl-AMP + H2O <=> 5-(5-Phospho-D-ribosylaminoformimino)-1-(5-phosphoribosyl)-imidazole-4-carboxamide (R04037, EC 3.5.4.19). Catalysed by phosphoribosyl-AMP cyclohydrolase: hisI (EBB79_10905).
4) 5-(5-Phospho-D-ribosylaminoformimino)-1-(5-phosphoribosyl)-imidazole-4-carboxamide <=> N-(5'-Phospho-D-1'-ribulosylformimino)-5-amino-1-(5''-phospho-D-ribosyl)-4-imidazolecarboxamide (R04640, EC 5.3.1.16). Catalysed by phosphoribosylformimino-5-aminoimidazole carboxamide ribotide isomerase: hisA (EBB79_05995), EBB79_12255.
5) N-(5'-Phospho-D-1'-ribulosylformimino)-5-amino-1-(5''-phospho-D-ribosyl)-4-imidazolecarboxamide => D-erythro-1-(Imidazol-4-yl)glycerol 3-phosphate. N-(5'-Phospho-D-1'-ribulosylformimino)-5-amino-1-(5''-phospho-D-ribosyl)-4-imidazolecarboxamide + L-Glutamine <=> D-erythro-1-(Imidazol-4-yl)glycerol 3-phosphate + 1-(5'-Phosphoribosyl)-5-amino-4-imidazolecarboxamide + L-Glutamate (R04558, EC 4.3.2.10). Catalysed by imidazole glycerol-phosphate synthase subunit HisF: hisF (EBB79_05980); imidazole glycerol-phosphate synthase subunit HisH: hisH (EBB79_06025).
6) D-erythro-1-(Imidazol-4-yl)glycerol 3-phosphate => 3-(Imidazol-4-yl)-2-oxopropyl phosphate. D-erythro-1-(Imidazol-4-yl)glycerol 3-phosphate <=> 3-(Imidazol-4-yl)-2-oxopropyl phosphate + H2O (R03457, EC 4.2.1.19). Catalysed by imidazoleglycerol-phosphate dehydratase: hisB (EBB79_06040).
7) 3-(Imidazol-4-yl)-2-oxopropyl phosphate => L-Histidinol phosphate. L-Histidinol phosphate + 2-Oxoglutarate <=> 3-(Imidazol-4-yl)-2-oxopropyl phosphate + L-Glutamate (R03243, EC 2.6.1.9). Catalysed by histidinol-phosphate aminotransferase: EBB79_15500, EBB79_16340.
8) L-Histidinol phosphate => L-Histidinol. L-Histidinol phosphate + H2O <=> L-Histidinol + Orthophosphate (R03013, EC 3.1.3.15). Catalysed by histidinol-phosphatase: EBB79_05315.
9) L-Histidinol => L-Histidinal. L-Histidinol + NAD+ <=> L-Histidinal + NADH + H+ (R03012, EC 1.1.1.23). Catalysed by histidinol dehydrogenase: hisD (EBB79_02860).
10) L-Histidinal => L-Histidine. L-Histidinal + H2O + NAD+ <=> L-Histidine + NADH + H+ (R01163, EC 1.1.1.23). Catalysed by histidinol dehydrogenase: hisD.

Methionine biosynthesis, aspartate => homoserine => methionine (module M00017, complete in this genome)
1) L-Aspartate => 4-Phospho-L-aspartate. Reaction R00480 (EBB79_14930), as in step 1 of module M00016.
2) 4-Phospho-L-aspartate => L-Aspartate 4-semialdehyde. Reaction R02291 (EBB79_00415), as in step 2 of module M00016.
3) L-Aspartate 4-semialdehyde => L-Homoserine. L-Homoserine + NAD+ <=> L-Aspartate 4-semialdehyde + NADH + H+ (R01773, EC 1.1.1.3). Catalysed by homoserine dehydrogenase: EBB79_05700. Alternatively: L-Homoserine + NADP+ <=> L-Aspartate 4-semialdehyde + NADPH + H+ (R01775, EC 1.1.1.3). Catalysed by homoserine dehydrogenase: EBB79_05700.
4) L-Homoserine => O-Succinyl-L-homoserine. Succinyl-CoA + L-Homoserine <=> CoA + O-Succinyl-L-homoserine (R01777, EC 2.3.1.46). Catalysed by homoserine O-succinyltransferase/O-acetyltransferase: EBB79_09990.
5) O-Succinyl-L-homoserine => L-Cystathionine. O-Succinyl-L-homoserine + L-Cysteine <=> L-Cystathionine + Succinate (R03260, EC 2.5.1.48). Catalysed by cystathionine gamma-synthase: EBB79_14825.
6) From the product of step 3: L-Homoserine => O-Phospho-L-homoserine. Reaction R01771. No gene is listed for this step.
7) O-Phospho-L-homoserine => L-Cystathionine. Reaction R13363. No gene is listed for this step.
8) L-Cystathionine => L-Homocysteine. L-Cystathionine + H2O <=> L-Homocysteine + Ammonia + Pyruvate (R01286, EC 4.4.1.13). Catalysed by cysteine-S-conjugate beta-lyase: EBB79_00975.
9) L-Homocysteine => L-Methionine. 5-Methyltetrahydrofolate + L-Homocysteine <=> Tetrahydrofolate + L-Methionine (R00946, EC 2.1.1.13). Catalysed by 5-methyltetrahydrofolate--homocysteine methyltransferase: EBB79_10705, bmt (EBB79_11710).

Shikimate pathway, phosphoenolpyruvate + erythrose-4P => chorismate (module M00022, complete in this genome)
1) Phosphoenolpyruvate + D-Erythrose 4-phosphate => 2-Dehydro-3-deoxy-D-arabino-heptonate 7-phosphate. Phosphoenolpyruvate + D-Erythrose 4-phosphate + H2O <=> 2-Dehydro-3-deoxy-D-arabino-heptonate 7-phosphate + Orthophosphate (R01826, EC 2.5.1.54). Catalysed by 3-deoxy-7-phosphoheptulonate synthase: EBB79_10620.
2) 2-Dehydro-3-deoxy-D-arabino-heptonate 7-phosphate => 3-Dehydroquinate. 2-Dehydro-3-deoxy-D-arabino-heptonate 7-phosphate <=> 3-Dehydroquinate + Orthophosphate (R03083, EC 4.2.3.4). Catalysed by 3-dehydroquinate synthase: EBB79_11065.
3) 3-Dehydroquinate => 3-Dehydroshikimate. 3-Dehydroquinate <=> 3-Dehydroshikimate + H2O (R03084, EC 4.2.1.10). Catalysed by 3-dehydroquinate dehydratase II: aroQ (EBB79_10535).
4) 3-Dehydroshikimate => Shikimate. Shikimate + NADP+ <=> 3-Dehydroshikimate + NADPH + H+ (R02413, EC 1.1.1.25). Catalysed by shikimate dehydrogenase: EBB79_20700.
5) Shikimate => Shikimate 3-phosphate. ATP + Shikimate <=> ADP + Shikimate 3-phosphate (R02412, EC 2.7.1.71). Catalysed by shikimate kinase: EBB79_11070.
6) Shikimate 3-phosphate => 5-O-(1-Carboxyvinyl)-3-phosphoshikimate. Phosphoenolpyruvate + Shikimate 3-phosphate <=> Orthophosphate + 5-O-(1-Carboxyvinyl)-3-phosphoshikimate (R03460, EC 2.5.1.19). Catalysed by 3-phosphoshikimate 1-carboxyvinyltransferase: aroA (EBB79_16935).
7) 5-O-(1-Carboxyvinyl)-3-phosphoshikimate => Chorismate. 5-O-(1-Carboxyvinyl)-3-phosphoshikimate <=> Chorismate + Orthophosphate (R01714, EC 4.2.3.5). Catalysed by chorismate synthase: EBB79_20055.

Tryptophan biosynthesis, chorismate => tryptophan (module M00023, complete in this genome)
1) Chorismate => Anthranilate. Chorismate + Ammonia <=> Anthranilate + Pyruvate + H2O (R00985, EC 4.1.3.27). Catalysed by anthranilate synthase component I: EBB79_09885, EBB79_14845; anthranilate synthase component II: EBB79_09870. Alternatively: Chorismate + L-Glutamine <=> Anthranilate + Pyruvate + L-Glutamate (R00986, EC 4.1.3.27). Catalysed by anthranilate synthase component I: EBB79_09885, EBB79_14845; anthranilate synthase component II: EBB79_09870.
2) Anthranilate => N-(5-Phospho-D-ribosyl)anthranilate. N-(5-Phospho-D-ribosyl)anthranilate + Diphosphate <=> Anthranilate + 5-Phospho-alpha-D-ribose 1-diphosphate (R01073, EC 2.4.2.18). Catalysed by anthranilate phosphoribosyltransferase: trpD (EBB79_09865).
3) N-(5-Phospho-D-ribosyl)anthranilate <=> 1-(2-Carboxyphenylamino)-1-deoxy-D-ribulose 5-phosphate (R03509, EC 5.3.1.24). Catalysed by phosphoribosylanthranilate isomerase: EBB79_16905.
4) 1-(2-Carboxyphenylamino)-1-deoxy-D-ribulose 5-phosphate => Indoleglycerol phosphate. 1-(2-Carboxyphenylamino)-1-deoxy-D-ribulose 5-phosphate <=> Indoleglycerol phosphate + CO2 + H2O (R03508, EC 4.1.1.48). Catalysed by indole-3-glycerol phosphate synthase: trpC (EBB79_09855).
5) Indoleglycerol phosphate => L-Tryptophan. L-Serine + Indoleglycerol phosphate <=> L-Tryptophan + D-Glyceraldehyde 3-phosphate + H2O (R02722, EC 4.2.1.20). Catalysed by tryptophan synthase alpha chain: EBB79_16475; tryptophan synthase beta chain: trpB (EBB79_16895); tryptophan synthase beta chain: trpB (EBB79_20825).

Ornithine biosynthesis, glutamate => ornithine (module M00028, complete in this genome)
1) L-Glutamate => N-Acetyl-L-glutamate. Acetyl-CoA + L-Glutamate <=> CoA + N-Acetyl-L-glutamate (R00259, EC 2.3.1.1). Catalysed by glutamate N-acetyltransferase / amino-acid N-acetyltransferase: argJ (EBB79_20425).
2) N-Acetyl-L-glutamate => N-Acetyl-L-glutamate 5-phosphate. ATP + N-Acetyl-L-glutamate <=> ADP + N-Acetyl-L-glutamate 5-phosphate (R02649, EC 2.7.2.8). Catalysed by acetylglutamate kinase: argB (EBB79_01530).
3) N-Acetyl-L-glutamate 5-phosphate => N-Acetyl-L-glutamate 5-semialdehyde. N-Acetyl-L-glutamate 5-semialdehyde + Orthophosphate + NADP+ <=> N-Acetyl-L-glutamate 5-phosphate + NADPH + H+ (R03443, EC 1.2.1.38). Catalysed by N-acetyl-gamma-glutamyl-phosphate reductase: EBB79_09780.
4) N-Acetyl-L-glutamate 5-semialdehyde => N-Acetylornithine. N-Acetylornithine + 2-Oxoglutarate <=> N-Acetyl-L-glutamate 5-semialdehyde + L-Glutamate (R02283, EC 2.6.1.11). Catalysed by acetylornithine/N-succinyldiaminopimelate aminotransferase: EBB79_15665.
5) N-Acetylornithine => L-Ornithine. N-Acetylornithine + H2O <=> Acetate + L-Ornithine (R00669, EC 3.5.1.16). Catalysed by acetylornithine deacetylase: argE (EBB79_06480), argE (EBB79_22975). Alternatively: N-Acetylornithine + L-Glutamate <=> L-Ornithine + N-Acetyl-L-glutamate (R02282, EC 2.3.1.35). Catalysed by glutamate N-acetyltransferase / amino-acid N-acetyltransferase: argJ.

Pentose phosphate pathway, non-oxidative phase, fructose-6P => ribose-5P (module M00007, complete in this genome)
1) D-Fructose 6-phosphate + D-Glyceraldehyde 3-phosphate <=> D-Erythrose 4-phosphate + D-Xylulose 5-phosphate (R01067, EC 2.2.1.1). Catalysed by transketolase: tkt (EBB79_09715).
2) D-Erythrose 4-phosphate + D-Fructose 6-phosphate <=> Sedoheptulose 7-phosphate + D-Glyceraldehyde 3-phosphate. Sedoheptulose 7-phosphate + D-Glyceraldehyde 3-phosphate <=> D-Erythrose 4-phosphate + D-Fructose 6-phosphate (R08575, EC 2.2.1.2). Catalysed by transaldolase: fsa (EBB79_04180).
3) Sedoheptulose 7-phosphate + D-Glyceraldehyde 3-phosphate <=> D-Ribose 5-phosphate + D-Xylulose 5-phosphate (R01641, EC 2.2.1.1). Catalysed by transketolase: tkt.
4) D-Xylulose 5-phosphate <=> D-Ribulose 5-phosphate. D-Ribulose 5-phosphate <=> D-Xylulose 5-phosphate (R01529, EC 5.1.3.1). Catalysed by ribulose-phosphate 3-epimerase: EBB79_02485.
5) D-Ribulose 5-phosphate <=> D-Ribose 5-phosphate. D-Ribose 5-phosphate <=> D-Ribulose 5-phosphate (R01056, EC 5.3.1.6). Catalysed by ribose 5-phosphate isomerase A: rpiA (EBB79_15415).

Serine biosynthesis, glycerate-3P => serine (module M00020, complete in this genome)
1) 3-Phospho-D-glycerate <=> 3-Phosphonooxypyruvate. 3-Phospho-D-glycerate + NAD+ <=> 3-Phosphonooxypyruvate + NADH + H+ (R01513, EC 1.1.1.95). Catalysed by D-3-phosphoglycerate dehydrogenase / 2-oxoglutarate reductase: EBB79_16495, EBB79_21505.
2) 3-Phosphonooxypyruvate <=> O-Phospho-L-serine. O-Phospho-L-serine + 2-Oxoglutarate <=> 3-Phosphonooxypyruvate + L-Glutamate (R04173, EC 2.6.1.52). Catalysed by phosphoserine aminotransferase: EBB79_21500.
3) O-Phospho-L-serine => L-Serine. O-Phospho-L-serine + H2O <=> L-Serine + Orthophosphate (R00582, EC 3.1.3.3). Catalysed by phosphoserine phosphatase: serB (EBB79_21490).

Citrate cycle, first carbon oxidation, oxaloacetate => 2-oxoglutarate (module M00010, complete in this genome)
1) Oxaloacetate + Acetyl-CoA => Citrate. Citrate + CoA <=> Acetyl-CoA + H2O + Oxaloacetate (R00351, EC 2.3.3.1, 2.3.3.5). Catalysed by citrate synthase: gltA (EBB79_09825); 2-methylcitrate synthase: EBB79_18560.
2) Citrate => Isocitrate. Citrate <=> cis-Aconitate + H2O (R01325, EC 4.2.1.3). Catalysed by aconitate hydratase A / 2-methylisocitrate dehydratase: acnA (EBB79_15180). Then: Isocitrate <=> cis-Aconitate + H2O (R01900, EC 4.2.1.3). Catalysed by aconitate hydratase A / 2-methylisocitrate dehydratase: acnA. Alternatively: Citrate <=> Isocitrate (R01324, EC 4.2.1.3). Catalysed by aconitate hydratase A / 2-methylisocitrate dehydratase: acnA.
3) Isocitrate => 2-Oxoglutarate. Isocitrate + NADP+ <=> Oxalosuccinate + NADPH + H+ (R01899, EC 1.1.1.42). Catalysed by isocitrate dehydrogenase: EBB79_17475. Then: Oxalosuccinate <=> 2-Oxoglutarate + CO2 (R00268, EC 1.1.1.42). Catalysed by isocitrate dehydrogenase: EBB79_17475. Alternatively: Isocitrate + NADP+ <=> 2-Oxoglutarate + CO2 + NADPH + H+ (R00267, EC 1.1.1.42). Catalysed by isocitrate dehydrogenase: EBB79_17475.

Proline biosynthesis, glutamate => proline (module M00015, complete in this genome)
1) L-Glutamate => L-Glutamyl 5-phosphate. ATP + L-Glutamate <=> ADP + L-Glutamyl 5-phosphate (R00239, EC 2.7.2.11). Catalysed by glutamate 5-kinase: EBB79_10490.
2) L-Glutamyl 5-phosphate => L-Glutamate 5-semialdehyde. L-Glutamate 5-semialdehyde + Orthophosphate + NADP+ <=> L-Glutamyl 5-phosphate + NADPH + H+ (R03313, EC 1.2.1.41). Catalysed by glutamate-5-semialdehyde dehydrogenase: EBB79_10495.
3) L-Glutamate 5-semialdehyde => (S)-1-Pyrroline-5-carboxylate. L-Glutamate 5-semialdehyde <=> (S)-1-Pyrroline-5-carboxylate + H2O (R03314). Non-enzymatic.
4) (S)-1-Pyrroline-5-carboxylate => L-Proline. L-Proline + NADP+ <=> (S)-1-Pyrroline-5-carboxylate + NADPH + H+ (R01251, EC 1.5.1.2). Catalysed by pyrroline-5-carboxylate reductase: EBB79_15845, EBB79_19980.

Arginine biosynthesis, ornithine => arginine (module M00844, complete in this genome)
1) Carbamoyl phosphate + L-Ornithine => L-Citrulline. Carbamoyl phosphate + L-Ornithine <=> Orthophosphate + L-Citrulline (R01398, EC 2.1.3.3). Catalysed by ornithine carbamoyltransferase: argF (EBB79_15660).
2) L-Citrulline + L-Aspartate => N-(L-Arginino)succinate. ATP + L-Citrulline + L-Aspartate <=> AMP + Diphosphate + N-(L-Arginino)succinate (R01954, EC 6.3.4.5). Catalysed by argininosuccinate synthase: EBB79_20585.
3) N-(L-Arginino)succinate => L-Arginine + Fumarate. N-(L-Arginino)succinate <=> Fumarate + L-Arginine (R01086, EC 4.3.2.1). Catalysed by argininosuccinate lyase: argH (EBB79_02130), argH (EBB79_24460).

Cysteine biosynthesis, serine => cysteine (module M00021, complete in this genome)
1) L-Serine => O-Acetyl-L-serine. L-Serine + Acetyl-CoA <=> O-Acetyl-L-serine + CoA (R00586, EC 2.3.1.30). Catalysed by serine O-acetyltransferase: EBB79_11215, cysE (EBB79_12140).
2) O-Acetyl-L-serine + Hydrogen sulfide => L-Cysteine. O-Acetyl-L-serine + Hydrogen sulfide <=> L-Cysteine + Acetate (R00897, EC 2.5.1.47). Catalysed by cysteine synthase: EBB79_11565, EBB79_12135.

Glycolysis, core module involving three-carbon compounds (module M00002, partly present)
1) Glycerone phosphate <=> D-Glyceraldehyde 3-phosphate. D-Glyceraldehyde 3-phosphate <=> Glycerone phosphate (R01015, EC 5.3.1.1). Catalysed by triosephosphate isomerase (TIM): EBB79_07020.
2) D-Glyceraldehyde 3-phosphate <=> 3-Phospho-D-glyceroyl phosphate. D-Glyceraldehyde 3-phosphate + Orthophosphate + NAD+ <=> 3-Phospho-D-glyceroyl phosphate + NADH + H+ (R01061, EC 1.2.1.12). Catalysed by glyceraldehyde 3-phosphate dehydrogenase (phosphorylating): gap (EBB79_03845), gap (EBB79_09700), EBB79_15960.
3) 3-Phospho-D-glyceroyl phosphate <=> 3-Phospho-D-glycerate. ATP + 3-Phospho-D-glycerate <=> ADP + 3-Phospho-D-glyceroyl phosphate (R01512, EC 2.7.2.3). Catalysed by phosphoglycerate kinase: EBB79_12105.
4) 3-Phospho-D-glycerate <=> 2-Phospho-D-glycerate. 2-Phospho-D-glycerate <=> 3-Phospho-D-glycerate (R01518, EC 5.4.2.12). Catalysed by 2,3-bisphosphoglycerate-independent phosphoglycerate mutase: EBB79_00260.
5) 2-Phospho-D-glycerate <=> Phosphoenolpyruvate. Reaction R00658. No gene is listed for this step.
6) Phosphoenolpyruvate => Pyruvate. ATP + Pyruvate <=> ADP + Phosphoenolpyruvate (R00200, EC 2.7.1.40). Catalysed by pyruvate kinase: pyk (EBB79_18400).

Phenylalanine biosynthesis, chorismate => phenylpyruvate => phenylalanine (module M00024, partly present)
1) Chorismate <=> Prephenate (R01715, EC 5.4.99.5). Catalysed by chorismate mutase: EBB79_00810.
2) Prephenate => Phenylpyruvate. Prephenate <=> Phenylpyruvate + H2O + CO2 (R01373, EC 4.2.1.51). Catalysed by prephenate dehydratase: EBB79_18205.
3) Phenylpyruvate => L-Phenylalanine. L-Phenylalanine + 2-Oxoglutarate <=> Phenylpyruvate + L-Glutamate (R00694, EC 2.6.1.1, 2.6.1.9). Catalysed by aspartate aminotransferase: EBB79_13710; aspartate aminotransferase: EBB79_18805; histidinol-phosphate aminotransferase: EBB79_15500, EBB79_16340.

Isoleucine biosynthesis, pyruvate => 2-oxobutanoate (module M00535, partly present)
1) Pyruvate => (R)-2-Methylmalate. Reaction R07399. No gene is listed for this step.
2) (R)-2-Methylmalate => 2-Methylmaleate. (R)-2-Methylmalate <=> 2-Methylmaleate + H2O (R03896, EC 4.2.1.35). Catalysed by 3-isopropylmalate/(R)-2-methylmalate dehydratase large subunit: leuC (EBB79_00555); 3-isopropylmalate/(R)-2-methylmalate dehydratase small subunit: leuD (EBB79_00550).
3) 2-Methylmaleate => D-erythro-3-Methylmalate. 2-Methylmaleate + H2O <=> D-erythro-3-Methylmalate (R03898, EC 4.2.1.35). Catalysed by 3-isopropylmalate/(R)-2-methylmalate dehydratase large subunit: leuC; 3-isopropylmalate/(R)-2-methylmalate dehydratase small subunit: leuD.
4) D-erythro-3-Methylmalate => 2-Oxobutanoate. 2-Oxobutanoate + CO2 + NADH + H+ <=> D-erythro-3-Methylmalate + NAD+ (R00994, EC 1.1.1.85). Catalysed by 3-isopropylmalate dehydrogenase: leuB (EBB79_00525).

Further reactions
- N-Acetyl-L-citrulline => L-Citrulline. N-Acetyl-L-citrulline + H2O <=> Acetate + L-Citrulline (R09107, EC 3.5.1.16). Catalysed by acetylornithine deacetylase: argE.
- L-Threonine => 2-Oxobutanoate. L-Threonine <=> 2-Oxobutanoate + Ammonia (R00996, EC 4.3.1.19). Catalysed by threonine dehydratase: EBB79_02620, ilvA (EBB79_20575), EBB79_21440.
- L-Methionine => S-Adenosyl-L-methionine. Orthophosphate + Diphosphate + S-Adenosyl-L-methionine <=> ATP + L-Methionine + H2O (R00177, EC 2.5.1.6). Catalysed by S-adenosylmethionine synthetase: EBB79_16960.
- L-Arginine => L-Ornithine + Urea. L-Arginine + H2O <=> L-Ornithine + Urea (R00551, EC 3.5.3.1). Catalysed by arginase: rocF (EBB79_11995).
- O-Phospho-L-homoserine => L-Threonine. O-Phospho-L-homoserine + H2O <=> L-Threonine + Orthophosphate (R01466, EC 4.2.3.1). Catalysed by threonine synthase: EBB79_04455.
- D-Fructose 1,6-bisphosphate <=> D-Glyceraldehyde 3-phosphate. D-Fructose 1,6-bisphosphate <=> Glycerone phosphate + D-Glyceraldehyde 3-phosphate (R01068, EC 4.1.2.13). Catalysed by fructose-bisphosphate aldolase, class I: EBB79_15480.
- Prephenate => 3-(4-Hydroxyphenyl)pyruvate. Prephenate + NAD+ <=> 3-(4-Hydroxyphenyl)pyruvate + CO2 + NADH + H+ (R01728, EC 1.3.1.12). Catalysed by cyclohexadieny/prephenate dehydrogenase: EBB79_16335.
- 3-(4-Hydroxyphenyl)pyruvate => L-Tyrosine. L-Tyrosine + 2-Oxoglutarate <=> 3-(4-Hydroxyphenyl)pyruvate + L-Glutamate (R00734, EC 2.6.1.1, 2.6.1.9). Catalysed by aspartate aminotransferase: EBB79_13710; aspartate aminotransferase: EBB79_18805; histidinol-phosphate aminotransferase: EBB79_15500, EBB79_16340.
- L-Arogenate => L-Tyrosine. L-Arogenate + NAD+ <=> L-Tyrosine + CO2 + NADH + H+ (R00732, EC 1.3.1.43). Catalysed by cyclohexadieny/prephenate dehydrogenase: EBB79_16335.
- L-Arogenate => L-Phenylalanine. L-Arogenate <=> L-Phenylalanine + H2O + CO2 (R00691, EC 4.2.1.51). Catalysed by prephenate dehydratase: EBB79_18205.
- D-Ribose 5-phosphate => 5-Phospho-alpha-D-ribose 1-diphosphate. ATP + D-Ribose 5-phosphate <=> AMP + 5-Phospho-alpha-D-ribose 1-diphosphate (R01049, EC 2.7.6.1). Catalysed by ribose-phosphate pyrophosphokinase: EBB79_16255.
- N6-(L-1,3-Dicarboxypropyl)-L-lysine => L-Lysine. N6-(L-1,3-Dicarboxypropyl)-L-lysine + NAD+ + H2O <=> L-Lysine + 2-Oxoglutarate + NADH + H+ (R00715, EC 1.5.1.7). Catalysed by saccharopine dehydrogenase (NAD+, L-lysine forming): EBB79_19195.
- Pyruvate => Oxaloacetate. ATP + Pyruvate + HCO3- <=> ADP + Orthophosphate + Oxaloacetate (R00344, EC 6.4.1.1). Catalysed by pyruvate carboxylase: EBB79_06085.
- 3-Methyl-2-oxobutanoic acid => alpha-Isopropylmalate. alpha-Isopropylmalate + CoA <=> Acetyl-CoA + 3-Methyl-2-oxobutanoic acid + H2O (R01213, EC 2.3.3.13). Catalysed by 2-isopropylmalate synthase: EBB79_09950, EBB79_17645.
- alpha-Isopropylmalate => (2R,3S)-3-Isopropylmalate. (2R,3S)-3-Isopropylmalate <=> alpha-Isopropylmalate (R10170, EC 4.2.1.33). Catalysed by 3-isopropylmalate/(R)-2-methylmalate dehydratase large subunit: leuC; 3-isopropylmalate/(R)-2-methylmalate dehydratase small subunit: leuD.
- (2R,3S)-3-Isopropylmalate => 4-Methyl-2-oxopentanoate. (2R,3S)-3-Isopropylmalate + NAD+ <=> 4-Methyl-2-oxopentanoate + CO2 + NADH + H+ (R10052, EC 1.1.1.85). Catalysed by 3-isopropylmalate dehydrogenase: leuB.
- L-Aspartate <=> Oxaloacetate. L-Aspartate + 2-Oxoglutarate <=> Oxaloacetate + L-Glutamate (R00355, EC 2.6.1.1). Catalysed by aspartate aminotransferase: EBB79_13710; aspartate aminotransferase: EBB79_18805.
- L-Glutamate => L-Glutamine. ATP + L-Glutamate + Ammonia <=> ADP + Orthophosphate + L-Glutamine (R00253, EC 6.3.1.2). Catalysed by glutamine synthetase: EBB79_03860, EBB79_13550, EBB79_13560, glnA (EBB79_15110), EBB79_15930.
- L-Glutamine => L-Glutamate. 2 L-Glutamate + NADP+ <=> L-Glutamine + 2-Oxoglutarate + NADPH + H+ (R00114, EC 1.4.1.13). Catalysed by glutamate synthase (NADPH) large chain: EBB79_20200; glutamate synthase (NADPH) small chain: EBB79_20210.
- L-Threonine <=> Glycine. L-Threonine <=> Glycine + Acetaldehyde (R00751, EC 4.1.2.48). Catalysed by threonine aldolase: EBB79_16240.
- Glycine <=> L-Serine. 5,10-Methylenetetrahydrofolate + Glycine + H2O <=> Tetrahydrofolate + L-Serine (R00945, EC 2.1.2.1). Catalysed by glycine hydroxymethyltransferase: EBB79_13365.
- L-Serine => Pyruvate. L-Serine <=> Pyruvate + Ammonia (R00220, EC 4.3.1.17, 4.3.1.19). Catalysed by L-serine dehydratase: EBB79_15425; threonine dehydratase: EBB79_02620, ilvA, EBB79_21440.
- L-Ornithine => L-Proline. L-Ornithine <=> L-Proline + Ammonia (R00671, EC 4.3.1.12). Catalysed by ornithine cyclodeaminase: EBB79_12005.
- (S)-1-Pyrroline-5-carboxylate => L-Proline. L-Proline + NAD+ <=> (S)-1-Pyrroline-5-carboxylate + NADH + H+ (R01248, EC 1.5.1.2). Catalysed by pyrroline-5-carboxylate reductase: EBB79_15845, EBB79_19980.
- O-Phospho-L-serine => L-Cysteine. O-Phospho-L-serine + Hydrogen sulfide <=> L-Cysteine + Orthophosphate (R07274, EC 2.5.1.47). Catalysed by cysteine synthase: EBB79_11565, EBB79_12135.
- L-Histidinol => L-Histidine. L-Histidinol + 2 NAD+ + H2O <=> L-Histidine + 2 NADH + 2 H+ (R01158, EC 1.1.1.23). Catalysed by histidinol dehydrogenase: hisD.
- L-Leucine <=> 4-Methyl-2-oxopentanoate. L-Leucine + 2-Oxoglutarate <=> 4-Methyl-2-oxopentanoate + L-Glutamate (R01090, EC 2.6.1.42). Catalysed by branched-chain amino acid aminotransferase: EBB79_02410, EBB79_20090, EBB79_20605.

Modules complete in this genome
- Valine/isoleucine biosynthesis, pyruvate => valine / 2-oxobutanoate => isoleucine (M00019)
- Serine biosynthesis, glycerate-3P => serine (M00020)
- Cysteine biosynthesis, serine => cysteine (M00021)
- Shikimate pathway, phosphoenolpyruvate + erythrose-4P => chorismate (M00022)
- Tryptophan biosynthesis, chorismate => tryptophan (M00023)
- Histidine biosynthesis, PRPP => histidine (M00026)
- Ornithine biosynthesis, glutamate => ornithine (M00028)
- Citrate cycle, first carbon oxidation, oxaloacetate => 2-oxoglutarate (M00010)
- PRPP biosynthesis, ribose-5P => PRPP (M00005)
- Pentose phosphate pathway, non-oxidative phase, fructose-6P => ribose-5P (M00007)
- Proline biosynthesis, glutamate => proline (M00015)
- Lysine biosynthesis, succinyl-DAP pathway, aspartate => lysine (M00016)
- Methionine biosynthesis, aspartate => homoserine => methionine (M00017)
- Isoleucine biosynthesis, threonine => 2-oxobutanoate => isoleucine (M00570)
- Leucine biosynthesis, 2-oxoisovalerate => 2-oxoisocaproate (M00432)
- Arginine biosynthesis, ornithine => arginine (M00844)
